Organism: Mus musculus
Category: Metabolic
Propagated by homology from PW040974

Description:
A triglyceride (TG, triacylglycerol, TAG, or triacylglyceride) is an ester derived from glycerol and three fatty acids. Triglycerides are the main constituents of body fat in humans and other animals, as well as vegetable fat. They are also present in the blood to enable the bidirectional transference of adipose fat and blood glucose from the liver, and are a major component of human skin oils. (Wikipedia) De novo biosynthesis of triglycerides is also known as the phosphatidic acid pathway, and it is mainly associated with the liver and adipose tissue. All membrane-localized enzymes are coloured dark green in the image. First, dihydroxyacetone phosphate (or glycerone phosphate) from glycolysis is used by the cytosolic enzyme glycerol-3-phosphate dehydrogenase [NAD(+)] to synthesize sn-glycerol 3-phosphate. Second, the mitochondrial outer membrane enzyme glycerol-3-phosphate acyltransferase esterifies an acyl-group to the sn-1 position of sn-glycerol 3-phosphate to form 1-acyl-sn-glycerol 3-phosphate (lysophosphatidic acid or LPA). The next three steps are localized to the endoplasmic reticulum membrane. The enzyme 1-acyl-sn-glycerol-3-phosphate acyltransferase converts LPA into phosphatidic acid (1,2-diacyl-sn-glycerol 3-phosphate) by esterifying an acyl-group to the sn-2 position of the glycerol backbone. Next, magnesium-dependent phosphatidate phosphatase catalyzes the conversion of phosphatidic acid into diacylglycerol. Last, the enzyme diacylglycerol O-acyltransferase synthesizes triacylglycerol from diacylglycerol and a fatty acyl-CoA.

Reactions among these elements:
1. Dihydroxyacetone phosphate + NADH => Glycerol 3-phosphate + NAD; catalysed by Glycerol-3-phosphate dehydrogenase [NAD(+)], cytoplasmic (Gpd1)
2. Isoeicosanoyl-CoA + Glycerol 3-phosphate => Coenzyme A + LysoPA(i-20:0/0:0); catalysed by Glycerol-3-phosphate acyltransferase (Gpam)
3. LysoPA(i-20:0/0:0) + Nonadecanoyl-CoA => Coenzyme A + PA(i-20:0/19:0); catalysed by 1-Acyl-sn-glycerol-3-phosphate acyltransferase (Agpat2)
4. PA(i-20:0/19:0) + Water => DG(i-20:0/19:0/0:0) + Phosphate; catalysed by Phosphatidate phosphatase (Lpin1)
5. DG(i-20:0/19:0/0:0) + Lauroyl-CoA => TG(i-20:0/19:0/12:0) + Coenzyme A; catalysed by Diacylglycerol O-acyltransferase

Proteins:
Glycerol-3-phosphate dehydrogenase [NAD(+)], cytoplasmic (Gpd1, P13707)

Metabolites:
Coenzyme A; DG(i-20:0/19:0/0:0); Dihydroxyacetone phosphate; Glycerol 3-phosphate; Hydrogen Ion; Isoeicosanoyl-CoA; Lauroyl-CoA; LysoPA(i-20:0/0:0); NAD; NADH; Nonadecanoyl-CoA; PA(i-20:0/19:0); Phosphate; TG(i-20:0/19:0/12:0); Water

Pathway: De Novo Triacylglycerol Biosynthesis TG(i-20:0/19:0/12:0) (PW149251)